One subsystem of Path2Models BMID000000141093, a genome-scale metabolic model of Amycolatopsis mediterranei (strain U-32): 41 reactions and 113 genes.
The model assigns no subsystems; reactions are grouped by the KEGG pathway of their KEGG reaction, so a group may be only a fragment of its pathway. Arrows are two-way because the pipeline did not curate directions.

1. D-fructose-1,6-bisphosphate D-glyceraldehyde-3-phosphate-lyase (glycerone-phosphate-forming), EC 4.1.2.13
   D-fructofuranose 1,6-bisphosphate(4-) ⇌ D-glyceraldehyde 3-phosphate + glycerone phosphate  (intracellular)
   Genes: AMED_3923 or AMED_9110 or MetaCyc_GCZN_3905_MONOMER or MetaCyc_GCZN_7187_MONOMER or MetaCyc_GCZN_9036_MONOMER

2. ATP:glycerone phosphotransferase, EC 2.7.1.29
   H(+) + ADP + glycerone phosphate ⇌ ATP + glycerone  (intracellular)
   Genes: AMED_7747 or AMED_7748 or MetaCyc_GCZN_1760_MONOMER or MetaCyc_GCZN_7681_MONOMER or MetaCyc_GCZN_7682_MONOMER

3. ATP:D-fructose-6-phosphate 1-phosphotransferase, EC 2.7.1.11
   H(+) + D-fructofuranose 1,6-bisphosphate(4-) + ADP ⇌ ATP + beta-D-fructofuranose 6-phosphate(2-)  (intracellular)
   Genes: AMED_2460 or AMED_8059 or MetaCyc_GCZN_2457_MONOMER

4. D-Fructose-1,6-bisphosphate 1-phosphohydrolase, EC 3.1.3.11
   H2O + D-fructofuranose 1,6-bisphosphate(4-) ⇌ beta-D-fructofuranose 6-phosphate(2-) + phosphate  (intracellular)
   Genes: AMED_8059 or AMED_2460 or MetaCyc_GCZN_7989_MONOMER

5. 3-Phosphoserine:2-oxoglutarate aminotransferase, EC 2.6.1.52
   2-oxoglutarate + O-phospho-L-serine ⇌ 3-phospho-hydroxypyruvate + L-glutamate  (intracellular)
   Genes: AMED_8460 or MetaCyc_GCZN_8387_MONOMER

6. 3-Phospho-D-glycerate:NAD+ 2-oxidoreductase, EC 1.1.1.95
   H(+) + NADH(2-) + 3-phospho-hydroxypyruvate ⇌ 3-phospho-D-glycerate + NAD(+)  (intracellular)
   Genes: AMED_1694 or MetaCyc_GCZN_1687_MONOMER or MetaCyc_GCZN_1700_MONOMER or MetaCyc_GCZN_2718_MONOMER or MetaCyc_GCZN_7804_MONOMER

7. 2-Phospho-D-glycerate 2,3-phosphomutase, EC 5.4.2.1, 5.4.2.4
   3-phospho-D-glycerate ⇌ 2-phospho-D-glycerate  (intracellular)
   Genes: AMED_0182 or AMED_0456 or AMED_5518 or AMED_6098 or AMED_6693 or AMED_7967 or AMED_8687 or MetaCyc_GCZN_183_MONOMER or MetaCyc_GCZN_463_MONOMER or MetaCyc_GCZN_4609_MONOMER or MetaCyc_GCZN_5485_MONOMER or MetaCyc_GCZN_5839_MONOMER or MetaCyc_GCZN_6050_MONOMER or MetaCyc_GCZN_6636_MONOMER or MetaCyc_GCZN_7899_MONOMER or MetaCyc_GCZN_8615_MONOMER

8. 2-phospho-D-glycerate hydro-lyase (phosphoenolpyruvate-forming), EC 4.2.1.11
   H2O + phosphoenolpyruvate ⇌ 2-phospho-D-glycerate  (intracellular)
   Genes: AMED_8143 or AMED_8200 or MetaCyc_GCZN_8071_MONOMER or MetaCyc_GCZN_8126_MONOMER

9. ATP:(R)-glycerate 2-phosphotransferase, EC 2.7.1.165, 2.7.1.31
   H(+) + 2-phospho-D-glycerate + ADP ⇌ D-glycerate + ATP  (intracellular)
   Genes: MetaCyc_GCZN_1856_MONOMER or MetaCyc_GCZN_4562_MONOMER

10. D-Glycerate:NAD+ 2-oxidoreductase, EC 1.1.1.26, 1.1.1.29, 1.1.1.79, 1.1.1.81
   H(+) + NADH(2-) + 3-hydroxypyruvate ⇌ D-glycerate + NAD(+)  (intracellular)
   Genes: MetaCyc_GCZN_1857_MONOMER

11. (S)-malate:NAD+ oxidoreductase, EC 1.1.1.299, 1.1.1.37, 1.1.1.38
   H(+) + NADH(2-) + oxaloacetate ⇌ NAD(+) + (S)-malate  (intracellular)
   Genes: AMED_4640

12. (S)-Malate:CoA ligase (ADP-forming), EC 6.2.1.9
   CoA + ATP + (S)-malate ⇌ (S)-malyl-CoA + ADP + phosphate  (intracellular)

13. (3S)-3-carboxy-3-hydroxypropanoyl-CoA glyoxylate-lyase (acetyl-CoA-forming), EC 4.1.3.24
   acetyl-CoA(4-) + glyoxylate ⇌ (S)-malyl-CoA  (intracellular)
   Genes: AMED_0079

14. Formaldehyde:NAD+ oxidoreductase, EC 1.2.1.22, 1.2.1.24, 1.2.1.3, 1.2.1.32, 1.2.1.46, 1.5.1.12
   H2O + formaldehyde + NAD(+) ⇌ 2 H(+) + NADH(2-) + formate  (intracellular)
   Genes: AMED_6561

15. Formate:NAD+ oxidoreductase, EC 1.2.1.2
   formate + NAD(+) ⇌ NADH(2-) + CO(2)  (intracellular)
   Genes: AMED_3203 or AMED_3205 or AMED_4577 or AMED_5738 or AMED_5740 or MetaCyc_GCZN_4550_MONOMER or MetaCyc_GCZN_4552_MONOMER or MetaCyc_GCZN_6671_MONOMER

16. pyruvate:ferredoxin 2-oxidoreductase (CoA-acetylating), EC 1.2.7.-, 1.2.7.1
   H(+) + CO(2) + reduced ferredoxin + acetyl-CoA(4-) ⇌ CoA + oxidized ferredoxin + pyruvate  (intracellular)
   Genes: AMED_0920 or AMED_1985 or AMED_2095 or AMED_2113 or AMED_2169 or AMED_6934 or AMED_7569 or AMED_7570 or AMED_7571 or AMED_9216 or AMED_9217 or AMED_9218

17. ATP:pyruvate,water phosphotransferase, EC 2.7.9.2
   H2O + pyruvate + ATP ⇌ 2 H(+) + AMP + phosphoenolpyruvate + phosphate  (intracellular)
   Genes: AMED_5423 or AMED_2469

18. phosphate:oxaloacetate carboxy-lyase (adding phosphate;phosphoenolpyruvate-forming), EC 4.1.1.31
   H(+) + oxaloacetate + phosphate ⇌ CO(2) + H2O + phosphoenolpyruvate  (intracellular)
   Genes: AMED_9253

19. formate:NADP+ oxidoreductase, EC 1.2.1.2, 1.2.1.43
   formate + NADP(+) ⇌ CO(2) + NADPH  (intracellular)
   Genes: AMED_3203 or AMED_3205 or AMED_4577 or AMED_5738 or AMED_5740 or MetaCyc_GCZN_4550_MONOMER or MetaCyc_GCZN_4552_MONOMER or MetaCyc_GCZN_6671_MONOMER

20. Methane,NADH:oxygen oxidoreductase (hydroxylating), EC 1.14.13.25
   H(+) + NADH(2-) + dioxygen + methane ⇌ methanol + H2O + NAD(+)  (intracellular)
   Genes: AMED_4324 or AMED_4326

21. methanol:NAD+ oxidoreductase, EC 1.1.1.244
   H(+) + NADH(2-) + formaldehyde ⇌ methanol + NAD(+)  (intracellular)
   Genes: AMED_4105 or MetaCyc_GCZN_6155_MONOMER

22. Methanol:oxygen oxidereductase, EC 1.1.3.13
   hydrogen peroxide + formaldehyde ⇌ methanol + dioxygen  (intracellular)
   Genes: AMED_4105

23. methanol:ferricytochrome-c oxidoreductase, EC 1.1.2.7
   2 H(+) + 2 ferrocytochrome c + formaldehyde ⇌ methanol + 2 ferricytochrome c  (intracellular)
   Genes: AMED_4105

24. methane,quinol:oxygen oxidoreductase, EC 1.14.18.3
   dioxygen + a quinol + methane ⇌ methanol + H2O + a quinone  (intracellular)
   Genes: MetaCyc_GCZN_4300_MONOMER

25. L-glutamate:coenzyme F420-0 ligase (GDP-forming), EC 6.3.2.31
   H(+) + F420-0(2-) + GTP + L-glutamate ⇌ H(+) + coenzyme F420-1(3-) + GDP(2-) + phosphate  (intracellular)
   Genes: AMED_1022

26. L-glutamate:coenzyme F420-1 ligase (GDP-forming), EC 6.3.2.34
   H(+) + coenzyme F420-1(3-) + GTP + L-glutamate ⇌ H(+) + GDP(2-) + coenzyme gamma-F420-2(4-) + phosphate  (intracellular)
   Genes: AMED_1022

27. O-phospho-L-serine phosphohydrolase, EC 3.1.3.2, 3.1.3.26, 3.1.3.3, 3.1.3.8
   H2O + O-phospho-L-serine ⇌ L-serine + phosphate  (intracellular)
   Genes: AMED_7728 or MetaCyc_GCZN_479_MONOMER or MetaCyc_GCZN_7662_MONOMER

28. 5,10-Methylenetetrahydrofolate:glycine hydroxymethyltransferase, EC 2.1.2.1
   (6R)-5,10-methylenetetrahydrofolate + H2O + glycine ⇌ L-serine + (6S)-5,6,7,8-tetrahydrofolate  (intracellular)
   Genes: AMED_1816 or AMED_7554 or AMED_8759 or AMED_1814 or MetaCyc_GCZN_1824_MONOMER or MetaCyc_GCZN_4728_MONOMER or MetaCyc_GCZN_7492_MONOMER or MetaCyc_GCZN_8685_MONOMER or MetaCyc_GCZN_9001_MONOMER

29. 5,10-methylenetetrahydromethanopterin:glycine hydroxymethyltransferase, EC 2.1.2.-, 2.1.2.1
   H2O + glycine + 5,10-methylenetetrahydromethanopterin(3-) ⇌ L-serine + 5,6,7,8-tetrahydromethanopterin(3-)  (intracellular)
   Genes: AMED_1816 or AMED_7554 or AMED_8759

30. R08058, EC 4.3.-.-
   H2O + 5,10-methylenetetrahydromethanopterin(3-) ⇌ formaldehyde + 5,6,7,8-tetrahydromethanopterin(3-)  (intracellular)
   Genes: AMED_6210 or MetaCyc_GCZN_6159_MONOMER

31. S-(hydroxymethyl)glutathione synthase, EC 4.4.1.22
   formaldehyde + glutathione ⇌ S-(hydroxymethyl)glutathione(1-)  (intracellular)

32. carbon monoxide dehydrogenase/acetyl-CoA synthase (CODH/ACS), EC 1.2.7.4, 1.2.99.2, 2.1.1.245, 2.3.1.-, 2.3.1.169
   H(+) + acetyl-CoA(4-) + 5,6,7,8-tetrahydromethanopterin(3-) ⇌ CoA + 5-methyl-5,6,7,8-tetrahydromethanopterin + carbon monoxide(1+)  (intracellular)
   Genes: AMED_1870 or AMED_1872 or AMED_1920 or AMED_4584 or AMED_5244 or AMED_5245

33. L-Serine:glyoxylate aminotransferase, EC 2.6.1.45
   L-serine + glyoxylate ⇌ glycine + 3-hydroxypyruvate  (intracellular)
   Genes: AMED_1816 or AMED_7554 or AMED_8759

34. ATP:acetate phosphotransferase, EC 2.7.2.1, 2.7.2.15
   acetyl phosphate(2-) + ADP ⇌ acetate + ATP  (intracellular)
   Genes: AMED_5469 or AMED_6574 or MetaCyc_GCZN_5438_MONOMER or MetaCyc_GCZN_6517_MONOMER

35. Acetate:CoA ligase (AMP-forming), EC 6.2.1.1
   diphosphate(3-) + AMP + acetyl-CoA(4-) ⇌ CoA + acetate + ATP  (intracellular)
   Genes: AMED_4996 or AMED_5340 or AMED_8817 or MetaCyc_GCZN_2416_MONOMER or MetaCyc_GCZN_3347_MONOMER or MetaCyc_GCZN_4965_MONOMER or MetaCyc_GCZN_5310_MONOMER or MetaCyc_GCZN_8744_MONOMER

36. (2S)-lactyl-2-diphospho-5'-guanosine:7,8-didemethyl-8-hydroxy-5-deazariboflavin lactylphosphotransferase, EC 2.7.8.28
   H(+) + GMP(3-) + F420-0(2-) ⇌ 7,8-didemethyl-8-hydroxy-5-deazariboflavin + L-lactyl-2-diphospho-5'-guanosine  (intracellular)
   Genes: AMED_1023 or MetaCyc_GCZN_1030_MONOMER

37. 4-hydroxyphenylpyruvate:5-amino-6-(D-ribitylamino)uracil 4-hydroxybenzyltransferase, EC 2.5.1.77
   3 H(+) + NH4(+) + 7,8-didemethyl-8-hydroxy-5-deazariboflavin + oxalate(2-) + 2 5'-deoxyadenosine + 2 L-methionine zwitterion ⇌ H(+) + 3-(4-hydroxyphenyl)pyruvate + 2 S-adenosyl-L-methionine + H2O + 5-amino-6-(D-ribitylamino)uracil  (intracellular)
   Genes: MetaCyc_GCZN_6847_MONOMER

38. GTP:2-phospho-L-lactate guanylyltransferase, EC 2.7.7.68
   H(+) + (2S)-2-phospholactate + GTP ⇌ diphosphate(3-) + L-lactyl-2-diphospho-5'-guanosine  (intracellular)
   Genes: AMED_1729 or MetaCyc_GCZN_1737_MONOMER

39. acetyl-CoA:phosphate acetyltransferase, EC 2.3.1.8
   CoA + acetyl phosphate(2-) ⇌ acetyl-CoA(4-) + phosphate  (intracellular)

40. 5,10-Methenyltetrahydromethanopterin 10-hydrolase (decyclizing), EC 3.5.4.27
   H2O + 5,10-(methanylylidene)tetrahydromethanopterin(2-) ⇌ H(+) + N(5)-formyl-5,6,7,8-tetrahydromethanopterin(3-)  (intracellular)

41. R08059, EC 1.5.1.-
   NADPH + 5,10-(methanylylidene)tetrahydromethanopterin(2-) ⇌ NADP(+) + 5,10-methylenetetrahydromethanopterin(3-)  (intracellular)

Genes: AMED_3923, AMED_9110, MetaCyc_GCZN_3905_MONOMER, MetaCyc_GCZN_7187_MONOMER, MetaCyc_GCZN_9036_MONOMER, AMED_8143, AMED_8200, MetaCyc_GCZN_8071_MONOMER, MetaCyc_GCZN_8126_MONOMER, AMED_0182, AMED_0456, AMED_5518, AMED_6098, AMED_6693, AMED_7967, AMED_8687, MetaCyc_GCZN_183_MONOMER, MetaCyc_GCZN_463_MONOMER, MetaCyc_GCZN_4609_MONOMER, MetaCyc_GCZN_5485_MONOMER, MetaCyc_GCZN_5839_MONOMER, MetaCyc_GCZN_6050_MONOMER, MetaCyc_GCZN_6636_MONOMER, MetaCyc_GCZN_7899_MONOMER, MetaCyc_GCZN_8615_MONOMER, AMED_2460, AMED_8059, MetaCyc_GCZN_2457_MONOMER, MetaCyc_GCZN_7989_MONOMER, AMED_4996, AMED_5340, AMED_8817, MetaCyc_GCZN_2416_MONOMER, MetaCyc_GCZN_3347_MONOMER, MetaCyc_GCZN_4965_MONOMER, MetaCyc_GCZN_5310_MONOMER, MetaCyc_GCZN_8744_MONOMER, AMED_4640, AMED_1694, MetaCyc_GCZN_1687_MONOMER, MetaCyc_GCZN_1700_MONOMER, MetaCyc_GCZN_2718_MONOMER, MetaCyc_GCZN_7804_MONOMER, AMED_8460, MetaCyc_GCZN_8387_MONOMER, AMED_7728, MetaCyc_GCZN_479_MONOMER, MetaCyc_GCZN_7662_MONOMER, AMED_1816, AMED_7554, AMED_8759, AMED_1814, MetaCyc_GCZN_1824_MONOMER, MetaCyc_GCZN_4728_MONOMER, MetaCyc_GCZN_7492_MONOMER, MetaCyc_GCZN_8685_MONOMER, MetaCyc_GCZN_9001_MONOMER, AMED_5469, AMED_6574, MetaCyc_GCZN_5438_MONOMER, MetaCyc_GCZN_6517_MONOMER, AMED_7747, AMED_7748, MetaCyc_GCZN_1760_MONOMER, MetaCyc_GCZN_7681_MONOMER, MetaCyc_GCZN_7682_MONOMER, AMED_5423, AMED_2469, AMED_6561, AMED_3203, AMED_3205, AMED_4577, AMED_5738, AMED_5740, MetaCyc_GCZN_4550_MONOMER, MetaCyc_GCZN_4552_MONOMER, MetaCyc_GCZN_6671_MONOMER, AMED_0079, AMED_6210, MetaCyc_GCZN_6159_MONOMER, AMED_1870, AMED_1872, AMED_1920, AMED_4584, AMED_5244, AMED_5245, AMED_4324, AMED_4326, AMED_1023, MetaCyc_GCZN_1030_MONOMER, AMED_1729, MetaCyc_GCZN_1737_MONOMER, AMED_1022, AMED_4105, MetaCyc_GCZN_6155_MONOMER, AMED_0920, AMED_1985, AMED_2095, AMED_2113, AMED_2169, AMED_6934, AMED_7569, AMED_7570, AMED_7571, AMED_9216, AMED_9217, AMED_9218, AMED_9253, MetaCyc_GCZN_4300_MONOMER, MetaCyc_GCZN_6847_MONOMER, MetaCyc_GCZN_1857_MONOMER, MetaCyc_GCZN_1856_MONOMER, MetaCyc_GCZN_4562_MONOMER

Subsystem: Methane metabolism